Vitamin B6 metabolism in Corynebacterium ammoniagenes DSM 20306
Subsystem of AGORA 1.03 Corynebacterium ammoniagenes DSM 20306, a genome-scale metabolic model of Corynebacterium ammoniagenes DSM 20306. It holds 8 reactions and 10 genes.

1. Erythrose 4-phosphate dehydrogenase (E4PD), EC 1.2.1.72
   D-Erythrose 4-phosphate + H2O + NAD+ ⇌ 4-Phospho-D-erythronate + 2 H+ + NADH  (cytosol)
   Genes: 649754.3.peg.436

2. Erythronate 4-phosphate (4per) dehydrogenase (PERD), EC 1.1.1.290
   4-Phospho-D-erythronate + NAD+ ⇌ H+ + NADH + 2-Oxo-3-hydroxy-4-phosphobutanoate  (cytosol)
   Genes: 649754.3.peg.1207 or 649754.3.peg.1208 or 649754.3.peg.1944

3. O-Phospho-4-hydroxy-L-threonine:2-oxoglutarate aminotransferase (OHPBAT), EC 2.6.1.52
   L-glutamate(1-) + 2-Oxo-3-hydroxy-4-phosphobutanoate ⇌ 2-Oxoglutarate + O-Phospho-4-hydroxy-L-threonine  (cytosol)
   Genes: 649754.3.peg.776

4. 4-Hydroxy-L-threonine synthase (4HTHRS), EC 4.2.3, 4.2.3.1
   H2O + O-Phospho-4-hydroxy-L-threonine → 4-Hydroxy-L-threonine + phosphate  (cytosol)
   Genes: g.2775.peg.1920

5. Pyridoxine biosynthesis glutamine amidotransferase (PLPS)
   Glyceraldehyde 3-phosphate + L-glutamine + D-ribulose 5-phosphate(2-) → L-glutamate(1-) + 3 H2O + H+ + phosphate + Pyridoxal 5-phosphate  (cytosol)
   Genes: 649754.3.peg.489

6. Pyridoxamine Kinase (PYDAMK), EC 2.7.1.35
   ATP + Pyridoxamine → ADP + H+ + Pyridoxamine 5-phosphate  (cytosol)
   Genes: g.2775.peg.1558 or g.2775.peg.174

7. Pyridoxal Kinase (PYDXK), EC 2.7.1.35
   ATP + Pyridoxal → ADP + H+ + Pyridoxal 5-phosphate  (cytosol)
   Genes: 649754.3.peg.2187

8. Pyridoxine Kinase (PYDXNK), EC 2.7.1.35
   ATP + Pyridoxine → ADP + H+ + Pyridoxine 5-phosphate  (cytosol)
   Genes: g.2775.peg.1558 or g.2775.peg.174